One subsystem of The Consensus Genome-Scale Metabolic Model of Yeast (hongzhonglu/digital_cell_course), a genome-scale metabolic model of Saccharomyces cerevisiae S288C: 15 reactions and 3 genes.

- GDP-alpha-D-mannose [cytoplasm] + GMP [Golgi] → GDP-alpha-D-mannose [Golgi] + GMP [cytoplasm]. GDP-mannose antiport, encoded by VRG4. PMID 9395539.
- GDP-alpha-D-mannose [cytoplasm] ⇌ GDP-alpha-D-mannose [Golgi]. GDP-alpha-D-mannose transport, encoded by VRG4.
- GDP [Golgi] ⇌ GDP [cytoplasm]. GDP transport, no gene assigned.
- H+ [cytoplasm] ⇌ H+ [Golgi]. H+ diffusion, no gene assigned.
- H2O [cytoplasm] ⇌ H2O [Golgi]. water diffusion, no gene assigned.
- ceramide backbone [Golgi] → ceramide backbone [cytoplasm]. ceramide transport, no gene assigned. pseudo-reaction part of the SLIMEr formalism (PR #112); units in mg/gDWh
- inositol phosphomannosylinositol phosphoceramide backbone [Golgi] → inositol phosphomannosylinositol phosphoceramide backbone [cytoplasm]. inositol phosphomannosylinositol phosphoceramide transport, no gene assigned. pseudo-reaction part of the SLIMEr formalism (PR #112); units in mg/gDWh
- inositol-P-ceramide backbone [Golgi] → inositol-P-ceramide backbone [cytoplasm]. inositol-P-ceramide transport, no gene assigned. pseudo-reaction part of the SLIMEr formalism (PR #112); units in mg/gDWh
- mannosylinositol phosphorylceramide backbone [Golgi] → mannosylinositol phosphorylceramide backbone [cytoplasm]. mannosylinositol phosphorylceramide transport, no gene assigned. pseudo-reaction part of the SLIMEr formalism (PR #112); units in mg/gDWh
- H2O [Golgi] + Ca(2+) [cytoplasm] + ATP [Golgi] → H+ [Golgi] + phosphate [Golgi] + Ca(2+) [Golgi] + ADP [Golgi]. Calcium-transporting ATPase 2 (EC 3.6.3.8) (Golgi Ca(2+)-ATPase), encoded by PMR1. added after new annotation (PR #142)
- chloride [Golgi] ⇌ chloride [cytoplasm]. Anion/proton exchange transporter GEF1 (CLC protein GEF1) (ClC-A) (ClC-Y1) (Voltage-gated chloride channel) [Cleaved into: GEF1 N-terminal; GEF1 C-terminal], encoded by GEF1. added after new annotation (PR #142)
- phosphate [cytoplasm] ⇌ phosphate [Golgi]. phosphate transport, no gene assigned. added after Gapfilling (PR #185); rhea:32823; unknown transporter
- UDP [cytoplasm] ⇌ UDP [Golgi]. UDP transport, no gene assigned. added after Gapfilling (PR #185); unknown transporter
- UMP [cytoplasm] ⇌ UMP [Golgi]. UMP transport, no gene assigned. added after Gapfilling (PR #185); rhea:27926; unknown transporter
- UDP-N-acetyl-alpha-D-glucosamine [cytoplasm] ⇌ UDP-N-acetyl-alpha-D-glucosamine [Golgi]. UDP-N-acetyl-alpha-D-glucosamine transport, no gene assigned. added after Gapfilling (PR #185); seed:rxn09342; unknown transporter

Subsystem: Transport [c, g]